NAD metabolism in Klebsiella pneumoniae G5 2
Subsystem of AGORA2 Klebsiella pneumoniae G5 2, a genome-scale metabolic model of Klebsiella pneumoniae G5 2, version 2.01. It holds 22 reactions and 33 genes.
Reactions are grouped by the subsystem they have in other AGORA2 strains.

1. L-aspartate oxidase (ASPO1), EC 1.4.3.16
   L-aspartate + H2O + O2 => Hydrogen peroxide + Ammonium + Oxaloacetate  (cytoplasm)
   Genes: WP_004144357.1 or K689_RS0113075

2. L-aspartate oxidase (ASPO2), EC 1.4.3.16
   L-aspartate + NAD+ => 2 H+ + Iminoaspartate + NADH  (cytoplasm)
   Genes: WP_004211378.1

3. quinolinate synthase (QULNS), EC 4.1.99.-
   Dihydroxyacetone phosphate + Iminoaspartate => 2 H2O + phosphate + quinolinate(2-)  (cytoplasm)
   Genes: K689_RS0121825 or WP_002895074.1

4. Nicotinate-Nucleotide Diphosphorylase (Carboxylating) (NNDPR), EC 2.4.2.19
   2 H+ + 5-Phospho-alpha-D-ribose 1-diphosphate + quinolinate(2-) => CO2 + Nicotinate D-ribonucleotide + Diphosphate  (cytoplasm)
   Genes: K689_RS0103190 or WP_002889733.1

5. Nicotinate-Nucleotide Adenylyltransferase (NNATr), EC 2.7.7.1, 2.7.7.18
   ATP + H+ + Nicotinate D-ribonucleotide => Deamino-NAD+ + Diphosphate  (cytoplasm)
   Genes: K689_RS0121375 or WP_004180506.1 or K689_RS0121375

6. NAD synthase (nh3) (NADS1), EC 6.3.1.5, 6.3.5.1
   ATP + Deamino-NAD+ + Ammonium => AMP + H+ + NAD+ + Diphosphate  (cytoplasm)
   Genes: K689_RS0118270 or WP_004185139.1

7. NAD Synthase (Glutamine-Hydrolysing) (NADS2), EC 6.3.5.1
   ATP + Deamino-NAD+ + L-glutamine + H2O => AMP + L-glutamate + H+ + NAD+ + Diphosphate  (cytoplasm)
   Genes: WP_004185139.1

8. Nicotinate-nucleotide dimethylbenzimidazole phosphoribosyltransferase (NNDMBRT), EC 2.4.2.21
   5,6-Dimethylbenzimidazole + Nicotinate D-ribonucleotide => N1-(5-Phospho-alpha-D-ribosyl)-5,6-dimethylbenzimidazole + H+ + Nicotinate  (cytoplasm)
   Genes: WP_004143920.1 or WP_004200364.1 or K689_RS0119915 or K689_RS0114885

9. NAPRTase (NAPRT), EC 2.4.2.11
   H+ + Nicotinate + 5-Phospho-alpha-D-ribose 1-diphosphate => Nicotinate D-ribonucleotide + Diphosphate  (cytoplasm)
   Genes: WP_002898217.1 or K689_RS0117355

10. Nicotinate D-Ribonucleotide Phosphohydrolase (NT5C), EC 3.1.3.-, 3.1.3.5
   H2O + Nicotinate D-ribonucleotide => Nicotinate D-ribonucleoside + phosphate  (cytoplasm)
   Genes: K689_RS0112665 or WP_032428457.1 or K689_RS0102275

11. nucleotide phosphatase (NP1_r), EC 2.4.2.1
   H+ + Nicotinate + alpha-D-Ribose 1-phosphate <=> Nicotinate D-ribonucleoside + phosphate  (cytoplasm)
   Genes: K689_RS0103870 or WP_002887789.1

12. L-aspartate oxidase (ASPO5), EC 1.4.3.16
   L-aspartate + Fumarate => H+ + Iminoaspartate + Succinate  (cytoplasm)

13. L-aspartate oxidase (ASPO6), EC 1.4.3.16
   L-aspartate + O2 => Hydrogen peroxide + H+ + Iminoaspartate  (cytoplasm)
   Genes: K689_RS0113075 or WP_004144357.1

14. L-aspartate:nad[c]P+ oxidoreductase (deaminating) (L_ASPR), EC 1.4.1.21
   L-aspartate + NADP+ => 2 H+ + Iminoaspartate + NADPH  (cytoplasm)
   Genes: WP_004211378.1

15. NAD Kinase (NADK), EC 2.7.1.23
   ATP + NAD+ => ADP + H+ + NADP+  (cytoplasm)
   Genes: K689_RS0110030

16. NAD kinase (dTTP) (NADK2), EC 2.7.1.23
   dTTP + NAD+ => dTDP + H+ + NADP+  (cytoplasm)
   Genes: K689_RS0110030

17. NADP phosphatase (NADPPPS), EC 3.1.3.-, 3.1.3.1, 3.1.3.2
   H2O + NADP+ => NAD+ + phosphate  (cytoplasm)
   Genes: WP_002911505.1

18. nicotinamide-nucleotide adenylyltransferase (NMNAT), EC 2.7.7.1, 2.7.7.18
   ATP + H+ + NMN => NAD+ + Diphosphate  (cytoplasm)
   Genes: K689_RS0103845 or WP_004180506.1 or K689_RS0121375

19. NMN phosphatase (NMNPH), EC 3.1.3.2
   ADP + H+ + NMN => ATP + N-Ribosylnicotinamide  (cytoplasm)
   Genes: K689_RS0103845 or K689_RS0103685

20. Purine-Nucleoside Phosphorylase (PNP), EC 2.4.2.-, 2.4.2.1
   phosphate + N-Ribosylnicotinamide <=> H+ + Nicotinamide + alpha-D-Ribose 1-phosphate  (cytoplasm)
   Genes: K689_RS0103870 or WP_002887789.1

21. nicotinamidase (NNAM), EC 3.5.1.19
   H2O + Nicotinamide => Nicotinate + Ammonium  (cytoplasm)
   Genes: K689_RS0118130 or WP_002898927.1

22. NAD(P) transhydrogenase (B-specific) (THD1), EC 1.6.1.1
   NAD+ + NADPH <=> NADH + NADP+  (cytoplasm)
   Genes: WP_002883016.1 or K689_RS0112590 or K689_RS0123015 or WP_004183895.1 or K689_RS0123020